SPHINGOLIPID METABOLISM in an organism or community that the file does not name
Subsystem of AUG15_reduced_model_CF_ZeLa_P2_Bio148 (LewisLabUCSD/iCHO3K), a genome-scale metabolic model of an organism or community that the file does not name. It holds 47 reactions and 98 genes.

reaction | equation | compartment | EC | gene rule | PMID
A4GALTc: Lactosylceramide 4-alpha-galactosyltransferase | galactosyl glucosyl ceramide + udpgalactose => H+ + udp c9h11n2o12p2 + trihexosyl ceramide | cytosol | - | A4galt | -
ARSA: Arylsulfatase A | h2o + sulfatide galactocerebroside => H+ + sulfate + d-galactosyl-n-acylsphingosine | lysosome | - | Arsa | -
GALC: Galactocerebrosidase | h2o + d-galactosyl-n-acylsphingosine => d-galactose + n-acylsphingosine | lysosome | - | Galc | -
ASAH1: N-acylsphingosine amidohydrolase | h2o + n-acylsphingosine => rtotal c + sphingosine cytosol | lysosome | - | Asah1 | -
B3GNT39g: UDP-GlcNac:Betagal Beta-1, 3-N-Acetylglucosaminyltransferase 3, Golgi Apparatus | udpgalactose + d-glucosyl-n-acylsphingosine => H+ + udp c9h11n2o12p2 + galactosyl glucosyl ceramide | Golgi apparatus | - | B3gnt3 | -
SIAT9g: Lactosylceramide alpha-2,3-sialyltransferase, Golgi apparatus | galactosyl glucosyl ceramide + cmp-n-acetylneuraminate => H+ + cmp c9h12n3o8p + alpha-n-acetylneuraminosyl-(2->3)-beta-d-galactosyl-(1->4)-beta-d-glucosylceramide(1-); gm3 | Golgi apparatus | - | St3gal5 | -
ST8SIA12: Beta-galactoside alpha-2,3-sialyltransferase | cmp-n-acetylneuraminate + alpha-n-acetylneuraminosyl-(2->3)-beta-d-galactosyl-(1->4)-beta-d-glucosylceramide(1-); gm3 => H+ + cmp c9h12n3o8p + gd3 | Golgi apparatus | - | St8sia1 | -
GAO1g: Ganglioside O-acetylation | acetyl-coa + gd3 => CoA + 9-o-acetylated gd3 | Golgi apparatus | - | Slc33a1 | -
BGAL3l: Beta-Galactosidase, Lysosomal | h2o + gd1b => d-galactose + gd2 | lysosome | - | Glb1 | -
HEXA2l: Hexosaminidase A, Lysosomal | h2o + gd2 => n-acetyl-d-galactosamine + gd3 | lysosome | - | (Hexa and LOC100756663) or LOC100756951 or LOC100766960 | -
GAO1: Ganglioside O-acetylation | acetyl-coa + gd3 => CoA + 9-o-acetylated gd3 | cytosol | - | Slc33a1 | -
GLAl: galactosidase, alpha | h2o + digalactosylceramide => d-galactose + d-galactosyl-n-acylsphingosine | lysosome | - | Gla | -
HMR_0765: HMR 0765 | d-glucosyl-n-acylsphingosine + udpgalactose => H+ + udp c9h11n2o12p2 + galactosyl glucosyl ceramide | endoplasmic reticulum | - | Glt8d1 or B4galt7 or Pigv or Pigb or Pomgnt1 or B4galt1 or Uggt2 or Galntl5 or Galnt7 or B4galt2 or A4gnt or B4galt6 or Glt8d2 or B4galt4 or LOC100760777 or Stt3a or Uggt1 or B4galnt3 or Pigm or Ogt or Gbgt1 or B3gnt7 or B4galt5 or B4galt3 or B3galt2 or B3galnt2 or Poglut1 or Stt3b or B4galnt2 or Mgat5b or B3gnt2 or B3galt1 or Fut9 or Fut10 or B3gntl1 or B3gnt4 or B3gnt5 or B3gnt8 or B3gnt3 or Fut7 or B3galt5 or B3glct or Fut4 or Fut11 or B3gnt6 or LOC100761532 or Mgat4d or B3gnt9 or Alg1 | -
NEU11l: Sialidase, Lysosomal (Neu1) | h2o + alpha-n-acetylneuraminosyl-(2->3)-beta-d-galactosyl-(1->4)-beta-d-glucosylceramide(1-); gm3 => n-acetylneuraminate + galactosyl glucosyl ceramide | lysosome | - | Glb1 and Neu1 and Ctsa and Galns | -
GLB1: Beta-galactosidase | h2o + galactosyl glucosyl ceramide => d-galactose + d-glucosyl-n-acylsphingosine | lysosome | - | (Galns and Glb1 and Ctsa) or (Glb1 and Ctsa) | -
GBAl: Glucosylceramidase | h2o + d-glucosyl-n-acylsphingosine => d-glucose + n-acylsphingosine | lysosome | - | Gba1 | -
NEU21: Sialidase, Cytosol (Neu2) | h2o + n-acetylneuraminosyl-d-galactosyl-n-acetyl-d-galactosaminyl-(n-acetylneuraminosyl)-d-galactosyl-d-glucosylceramide dianion => n-acetylneuraminate + ganglioside gm1 | cytosol | - | Neu2 | -
NEU24: Sialidase, Cytosol (Neu2) | h2o + ganglioside gm1 => n-acetylneuraminate + gibberellin a1(1-) | cytosol | - | Neu2 | -
NEU23: Sialidase, Cytosol (Neu2) | h2o + gt1b => n-acetylneuraminate + gd1b | cytosol | - | Neu2 | -
NEU22: Sialidase, Cytosol (Neu2) | h2o + gd1b => n-acetylneuraminate + ganglioside gm1 | cytosol | - | Neu2 | -
NEU25: Sialidase, Cytosol (Neu2) | h2o + n-acetyl-beta-d-galactosaminyl-(1->4)-[alpha-n-acetylneuraminosyl-(2->3)]-beta-d-galactosyl-beta-d-glucosyl-(1<->1)-ceramide anion => n-acetylneuraminate + gibberellin a2 | cytosol | - | Neu2 | -
NEU36e: Sialidase, Plasma Membrane (Neu3) | h2o + gq1b => n-acetylneuraminate + gt1b | extracellular space | - | Neu3 | -
NEU34e: Sialidase, Plasma Membrane (Neu3) | h2o + gt1b => n-acetylneuraminate + gd1b | extracellular space | - | Neu3 | -
NEU33e: Sialidase, Plasma Membrane (Neu3) | h2o + gd1b => ganglioside gm1 + n-acetylneuraminate | extracellular space | - | Neu3 | -
NEU38n: Sialidase, Nucleus (Neu3 Or Neu1) | h2o + n-acetylneuraminosyl-d-galactosyl-n-acetyl-d-galactosaminyl-(n-acetylneuraminosyl)-d-galactosyl-d-glucosylceramide dianion => n-acetylneuraminate + ganglioside gm1 | nucleus | - | Neu3 or Neu1 | -
SBPP1er: sphingoid base-phosphate phosphatase (sphinganine 1-phosphatase), endoplasmic reticulum | h2o + sphinganine 1 phosphate c18h39no5p => phosphate + sphinganine c18h40no2 | endoplasmic reticulum | 3.1.3, 3.1.3.-, 3.1.3.4 | Sgpp1 or Sgpp2 | -
SBPP3er: sphingoid base-phosphate phosphatase (sphinganine 1-phosphatase), endoplasmic reticulum | h2o + sphingosine 1-phosphate => phosphate + sphingosine cytosol | endoplasmic reticulum | 3.1.3.4 | Sgpp1 or Sgpp2 | -
SERPT: serine C-palmitoyltransferase | H+ + l-serine + palmitoyl-coa (n-c16:0coa) => co2 + CoA + 3 dehydrosphinganine c18h38no2 | cytosol | 2.3.1.50 | (Sptlc1 and Sptlc2) or (Sptlc1 and Sptlc3) | -
3DSPHR: 3-Dehydrosphinganine reductase | H+ + NADPH + 3 dehydrosphinganine c18h38no2 => NADP+ + sphinganine c18h40no2 | cytosol | 1.1.1.102 | Kdsr | -
HMR_0750: Sphingosine N-Acyltransferase | sphinganine c18h40no2 + rtotal2coa c => H+ + CoA + dihydroceramide | cytosol | - | Cers4 or Cers5 or Cers2 or Cers3 or Cers6 or Cers1 | -
HMR_0715 | H+ + o2 + NADPH + dihydroceramide => h2o + NADP+ + phytoceramide-pool | cytosol | - | Degs2 | -
HMR_0716: Phytoceramide Amidohydrolase | H+ + h2o + phytoceramide-pool => r total 2 position + phytosphingosine | cytosol | - | Acer3 or Asah1 or Acer1 or Acer2 or Asah2 | -
HMR_0753: Ceramidase | H+ + h2o + dihydroceramide <=> sphinganine c18h40no2 + r total 2 position | cytosol | - | Acer3 or Asah1 or Acer1 or Acer2 or Asah2 | -
SLCBK1: sphingolipid long chain base kinase (sphinganine) | atp c10h12n5o13p3 + sphinganine c18h40no2 => H+ + adp c10h12n5o10p2 + sphinganine 1 phosphate c18h39no5p | cytosol | 2.7.1.91 | Sphk2 or Sphk1 | -
r0787: 3-sn-phosphatidate phosphohydrolase Sphingolipid metabolism EC:3.1.3.4 | h2o + sphinganine 1 phosphate c18h39no5p => phosphate + sphinganine c18h40no2 | cytosol | - | Sgpp1 or Sgpp2 | -
SPHK11: Sphingosine Kinase 1 | atp c10h12n5o13p3 + phytosphingosine => H+ + adp c10h12n5o10p2 + phytosphingosine-1-phosphate | cytosol | - | Sphk1 | -
RE2675C: RE2675 | H+ + NADH + o2 + dihydroceramide => 2 h2o + NAD+ + n-acylsphingosine | cytosol | - | Degs1 | -
CERK: Ceramide kinase | atp c10h12n5o13p3 + n-acylsphingosine => H+ + adp c10h12n5o10p2 + ceramide 1-phosphate(2-) | cytosol | - | Cerk | -
HMR_0758: Sphingosine N-Acyltransferase | H+ + CoA + n-acylsphingosine => sphingosine cytosol + rtotal2coa c | cytosol | - | Cers4 or Cers5 or Cers2 or Cers3 or Cers6 or Cers1 | -
SPHK21c: sphingosine kinase 2 | atp c10h12n5o13p3 + sphingosine cytosol => H+ + adp c10h12n5o10p2 + sphingosine 1-phosphate | cytosol | 2.7.1.91 | Sphk2 or Sphk1 | -
r0786: sphinganine-1-phosphate palmitaldehyde-lyase | sphingosine 1-phosphate => ethanolamine phosphate c2h7no4p + hexadecenal | cytosol | - | Sgpl1 | -
r1457: hexadecanal:NADP+ delta2-oxidoreductase | H+ + NADPH + hexadecenal => NADP+ + hexadecanal c16h32o | cytosol | - | - | -
SMS: Sphingomyelin synthase (cho) | phosphatidylcholine + n-acylsphingosine => Diacylglycerol + sphingomyelin betaine | cytosol | - | Sgms1 or Sgms2 | -
SMPDE: Sphingomyelin Phosphodiesterase | h2o + sphingomyelin betaine => H+ + n-acylsphingosine + choline phosphate c5h13no4p | cytosol | - | Smpd3 or Smpd2 or Smpd4 or Smpd1 or Enpp7 | -
UGCGc: Ceramide Glucosyltransferase | udpglucose + n-acylsphingosine => H+ + udp c9h11n2o12p2 + d-glucosyl-n-acylsphingosine | cytosol | 2.4.1.80 | Ugcg | -
SGPL12r: Sphingosine-1-phosphate lyase | h2o + sphingosine 1-phosphate => H+ + hexadecanoate (n-c16:0) + ethanolamine phosphate c2h7no4p | endoplasmic reticulum | - | Sgpl1 | -
SMPD3l: sphingomyelin phosphodiesterase 3, neutral membrane (neutral sphingomyelinase II) | h2o + sphingomyelin betaine => H+ + choline phosphate c5h13no4p + n-acylsphingosine | lysosome | - | Smpd1 | -